Alternate carbon metabolism in Saccharomyces cerevisiae S288C
Subsystem of Model Exported from COBRA Toolbox (hongzhonglu/yeast_GEM_multi_omics_analysis), a genome-scale metabolic model of Saccharomyces cerevisiae S288C. It holds 12 reactions and 5 genes.

1. D-arabinose 1-dehydrogenase (NAD)
   D-arabinose + NAD -> D-arabinono-1,4-lactone + H+ + NADH  (cytoplasm)
   Genes: ARA2

2. 4-nitrophenyl phosphate phosphohydrolase
   H2O + 4-nitrophenyl phosphate <-> H+ + phosphate + 4-nitrophenol  (cytoplasm)
   Genes: PHO13
   Note: added after new annotation (PR #142)

3. Fatty aldehyde dehydrogenase HFD1 (EC 1.2.1.3)
   H2O + NAD + trans-3-Chloroallyl aldehyde <-> 2 H+ + NADH + trans-3-Chloroacrylic acid  (cytoplasm)
   Genes: HFD1
   Note: added after new annotation (PR #142) | model.S(942,3664) curated (PR #222) | model.S(947,3664) curated (PR #222)

4. Fatty aldehyde dehydrogenase HFD1 (EC 1.2.1.3)
   H2O + NAD + cis-3-Chloroallyl aldehyde <-> 2 H+ + NADH + cis-3-Chloroacrylic acid  (cytoplasm)
   Genes: HFD1
   Note: added after new annotation (PR #142) | model.S(942,3665) curated (PR #222) | model.S(947,3665) curated (PR #222)

5. Chloroacetaldehyde:NAD+ oxidoreductase
   H2O + NAD + Chloroacetaldehyde <-> 2 H+ + NADH + Chloroacetic acid  (cytoplasm)
   Genes: HFD1
   Note: added after new annotation (PR #142) | model.S(601,3666) curated (PR #222)

6. Aldehyde:NAD+ oxidoreductase
   H2O + NAD + Perillyl aldehyde <-> 2 H+ + NADH + Perillic acid  (cytoplasm)
   Genes: HFD1
   Note: added after new annotation (PR #142) | model.S(601,3667) curated (PR #222)

7. beta-glucosidase (methyl-alpha-D-glucoside)
   H2O + methyl alpha-D-glucopyranoside <-> D-glucose + methanol  (cytoplasm)

8. arabinose reductase (D-arabinose)
   D-arabinose + H+ + NADPH -> NADP(+) + D-arabinitol  (cytoplasm)
   Note: added after the Biolog update (PR #149); D-arabinose_C Source

9. D-arabinose 1-dehydrogenase (NADP)
   D-arabinose + NADP(+) -> D-arabinono-1,4-lactone + H+ + NADPH  (cytoplasm)
   Genes: ARA1

10. Carboxylic ester hydrolases
   acetate + H+ + Hydroquinone -> H2O + 4-hydroxyphenyl acetate  (cytoplasm)
   Note: metabolites observed in metabolomics data (PR #156)

11. 3-oxopropanoate carboxy-lyase
   H+ + 3-oxopropanoate -> acetaldehyde + CO2  (cytoplasm)
   Note: metabolites observed in metabolomics data (PR #156)

12. D-ribulokinase
   ATP + D-ribulose <-> ADP + D-ribulose 5-phosphate + H+  (cytoplasm)
   Genes: YDR109C
   Note: New rxns from databases curation (PR #304)

Genes: ARA2, ARA1, PHO13, HFD1, YDR109C